One subsystem of Path2Models BMID000000142136, a genome-scale metabolic model of Mycobacterium tuberculosis (strain CCDC5180): 2 reactions and 1 gene.
The model assigns no subsystems; reactions are grouped by the KEGG pathway of their KEGG reaction, so a group may be only a fragment of its pathway. Arrows are two-way because the pipeline did not curate directions.

- 4 H2O + formate + 3 NADP(+) + 4α-methyl-5α-ergosta-8,14,24(28)-trien-3β-ol ⇌ 2 H(+) + obtusifoliol + 3 dioxygen + 3 NADPH in the intracellular. sterol,NADPH:oxygen oxidoreductase (14-methyl cleaving) (EC 1.14.13.70), encoded by CCDC5180_0698. KEGG R05731.
- 2 H(+) + 3 dioxygen + lanosterol + 3 NADPH ⇌ 4,4-dimethyl-5alpha-cholesta-8,14,24-trien-3beta-ol + 4 H2O + formate + 3 NADP(+) in the intracellular. Lanosterol,NADPH:oxygen oxidoreductase (14-methyl cleaving) (EC 1.14.13.70), encoded by CCDC5180_0698. KEGG R05640.

Subsystem: Steroid biosynthesis